One subsystem of iCG875 (xueliang20/MPECMM), a genome-scale metabolic model of Corynebacterium glutamicum ATCC 13032: 5 reactions and 7 genes.
The model file names no subsystems; reactions are grouped by the subsystem or pathway that their identifiers have in BiGG, VMH, KEGG or MetaCyc, so a group may be only a fragment of its pathway.

1. glutamate dehydrogenase (NADP), EC 1.4.1.13, 1.4.1.3, 1.4.1.4
   H+ + 2-Oxoglutarate + NADPH + Ammonium <-> L-Glutamate + H2O + NADP+  (cytosol)
   Genes: Cgl2079

2. glutamine synthetase, EC 6.3.1.2
   L-Glutamate + ATP + Ammonium -> H+ + ADP + Phosphate + L-Glutamine  (cytosol)
   Genes: Cgl2214 or Cgl2229

3. glutaminase, EC 6.3.5.2, 4.3.3.6, 6.3.5.5, 1.4.7.1, 6.3.5.4, 3.5.1.2, 6.3.4.2, 1.4.1.13, 3.5.1.38
   H2O + L-Glutamine -> L-Glutamate + Ammonium  (cytosol)
   Genes: Cgl2589 or Cgl2482

4. Glutamate Decarboxylase, EC 4.1.1.15
   H+ + L-Glutamate -> CO2 + 4-Aminobutanoate  (cytosol)

5. glutamate synthase (NADPH), EC 1.4.1.13
   H+ + 2-Oxoglutarate + NADPH + L-Glutamine -> 2 L-Glutamate + NADP+  (cytosol)
   Genes: Cgl0184 and Cgl0185

Subsystem: Glutamate metabolism